Path2Models BMID000000140455: Fatty acid biosynthesis
Organism: Intrasporangium calvum (strain ATCC 23552 / DSM 43043 / JCM 3097 / NBRC 12989 / 7 KIP)
36 reactions and 15 genes.
The model assigns no subsystems; reactions are grouped by the KEGG pathway of their KEGG reaction, so a group may be only a fragment of its pathway. Arrows are two-way because the pipeline did not curate directions.

reaction | equation | compartment | EC | gene rule | PMID
R07765 | H(+) + NADH(2-) + (2E)-Octadecenoyl-[acp] <=> Octadecanoyl-[acyl-carrier protein] + NAD(+) | intracellular | 1.3.1.93 | Intca_1723 | -
Hexadecanoyl-[acyl-carrier protein]:malonyl-CoA C-acyltransferase(decarboxylating, oxoacyl- and enoyl-reducing) | H(+) + NADH(2-) + trans-Hexadec-2-enoyl-[acp] <=> NAD(+) + palmitoyl-[acyl-carrier protein] | intracellular | 1.3.1.9, 2.3.1.86 | Intca_1723 | -
R07762 | CO(2) + 3-Oxostearoyl-[acp] + holo-[acyl-carrier protein] <=> carboxyacetyl-[acyl-carrier protein] + palmitoyl-[acyl-carrier protein] | intracellular | 2.3.1.179, 2.3.1.199, 2.3.1.41 | Intca_2065 | -
Hexadecanoyl-[acyl-carrier protein:malonyl-CoA C-acyltransferase(decarboxylating, oxoacyl- and enoyl-reducing and thioester-hydrolysing) | H(+) + trans-Hexadec-2-enoyl-[acp] + NADPH <=> NADP(+) + palmitoyl-[acyl-carrier protein] | intracellular | 1.3.1.10, 2.3.1.85 | Intca_1723 | -
R07763 | H(+) + 3-Oxostearoyl-[acp] + NADPH <=> 3-Hydroxyoctadecanoyl-[acp] + NADP(+) | intracellular | 1.1.1.100 | Intca_1722 or Intca_1889 or Intca_2264 or Intca_3212 | -
(3R)-3-Hydroxypalmitoyl-[acyl-carrier-protein]:NADP+ oxidoreductase | H(+) + 3-oxopalmitoyl-[acyl-carrier protein] + NADPH <=> (3R)-3-Hydroxypalmitoyl-[acyl-carrier protein] + NADP(+) | intracellular | 1.1.1.100, 2.3.1.85, 2.3.1.86 | Intca_1722 or Intca_1889 or Intca_2264 or Intca_3212 | -
(3R)-3-Hydroxytetradecanoyl-[acyl-carrier-protein]:NADP+ oxidoreductase | H(+) + 3-Oxotetradecanoyl-[acp] + NADPH <=> (3R)-3-Hydroxytetradecanoyl-[acyl-carrier protein] + NADP(+) | intracellular | 1.1.1.100, 2.3.1.85, 2.3.1.86 | Intca_1722 or Intca_1889 or Intca_2264 or Intca_3212 | -
(3R)-3-Hydroxydodecanoyl-[acyl-carrier-protein]:NADP+ oxidoreductase | H(+) + 3-Oxododecanoyl-[acp] + NADPH <=> (R)-3-Hydroxydodecanoyl-[acp] + NADP(+) | intracellular | 1.1.1.100, 2.3.1.85, 2.3.1.86 | Intca_1722 or Intca_1889 or Intca_2264 or Intca_3212 | -
(3R)-3-Hydroxydecanoyl-[acyl-carrier-protein]:NADP+ oxidoreductase | H(+) + 3-Oxodecanoyl-[acp] + NADPH <=> (3R)-3-Hydroxydecanoyl-[acyl-carrier protein] + NADP(+) | intracellular | 1.1.1.100, 2.3.1.85, 2.3.1.86 | Intca_1722 or Intca_1889 or Intca_2264 or Intca_3212 | -
(3R)-3-Hydroxyoctanoyl-[acyl-carrier-protein]:NADP+ oxidoreductase | H(+) + 3-Oxooctanoyl-[acp] + NADPH <=> (3R)-3-Hydroxyoctanoyl-[acyl-carrier protein] + NADP(+) | intracellular | 1.1.1.100, 2.3.1.85, 2.3.1.86 | Intca_1722 or Intca_1889 or Intca_2264 or Intca_3212 | -
(3R)-3-Hydroxyhexanoyl-[acyl-carrier-protein]:NADP+ oxidoreductase | H(+) + 3-Oxohexanoyl-[acp] + NADPH <=> (R)-3-Hydroxyhexanoyl-[acp] + NADP(+) | intracellular | 1.1.1.100, 2.3.1.85, 2.3.1.86 | Intca_1722 or Intca_1889 or Intca_2264 or Intca_3212 | -
(3R)-3-Hydroxybutanoyl-[acyl-carrier protein]:NADP+ oxidoreductase | H(+) + acetoacetyl-[acyl-carrier protein] + NADPH <=> NADP(+) + (3R)-3-Hydroxybutanoyl-[acyl-carrier protein] | intracellular | 1.1.1.100, 2.3.1.85, 2.3.1.86 | Intca_1722 or Intca_1889 or Intca_2264 or Intca_3212 | -
Tetradecanoyl-[acyl-carrier protein]:malonyl-CoA C-acyltransferase(decarboxylating, oxoacyl- and enoyl-reducing and thioester-hydrolysing) | H(+) + trans-Tetradec-2-enoyl-[acp] + NADPH <=> NADP(+) + myristoyl-[acyl-carrier protein] | intracellular | 1.3.1.10, 2.3.1.85 | Intca_1723 | -
Tetradecanoyl-[acyl-carrier protein]:malonyl-[acyl-carrier-protein] C-acyltransferase (decarboxylating) | CO(2) + 3-oxopalmitoyl-[acyl-carrier protein] + holo-[acyl-carrier protein] <=> carboxyacetyl-[acyl-carrier protein] + myristoyl-[acyl-carrier protein] | intracellular | 2.3.1.179, 2.3.1.180, 2.3.1.41, 2.3.1.85, 2.3.1.86 | Intca_2065 | -
Acyl-[acyl-carrier-protein]:malonyl-[acyl-carrier-protein] C-acyltransferase (decarboxylating) | acetyl-[acyl-carrier protein] + carboxyacetyl-[acyl-carrier protein] <=> acetoacetyl-[acyl-carrier protein] + CO(2) + holo-[acyl-carrier protein] | intracellular | 2.3.1.179, 2.3.1.180, 2.3.1.41, 2.3.1.85, 2.3.1.86 | Intca_2063 or Intca_2065 | -
acetyl-CoA:[acyl-carrier-protein] S-acetyltransferase | CoA + acetyl-[acyl-carrier protein] <=> acetyl-CoA(4-) + holo-[acyl-carrier protein] | intracellular | 2.3.1.179, 2.3.1.180, 2.3.1.38, 2.3.1.41, 2.3.1.85, 2.3.1.86 | Intca_2063 | -
dodecanoyl-[acyl-carrier-protein]:malonyl-[acyl-carrier-protein] C-acyltransferase (decarboxylating) | CO(2) + 3-Oxotetradecanoyl-[acp] + holo-[acyl-carrier protein] <=> carboxyacetyl-[acyl-carrier protein] + a dodecanoyl-[acp] | intracellular | 2.3.1.179, 2.3.1.180, 2.3.1.41, 2.3.1.85, 2.3.1.86 | Intca_2065 | -
Dodecanoyl-[acyl-carrier protein]:malonyl-CoA C-acyltransferase(decarboxylating, oxoacyl- and enoyl-reducing) | H(+) + NADH(2-) + trans-Dodec-2-enoyl-[acp] <=> a dodecanoyl-[acp] + NAD(+) | intracellular | 1.3.1.9, 2.3.1.86 | Intca_1723 | -
Dodecanoyl-[acyl-carrier protein]: malonyl-CoA C-acyltransferase(decarboxylating, oxoacyl- and enoyl-reducing and thioester-hydrolysing) | H(+) + trans-Dodec-2-enoyl-[acp] + NADPH <=> NADP(+) + a dodecanoyl-[acp] | intracellular | 1.3.1.10, 2.3.1.85 | Intca_1723 | -
Dodecanoyl-[acyl-carrier-protein] hydrolase | H2O + a dodecanoyl-[acp] <=> H(+) + laurate + holo-[acyl-carrier protein] | intracellular | 3.1.2.14, 3.1.2.21 | - | -
Decanoyl-[acyl-carrier protein]:malonyl-[acyl-carrier-protein] C-acyltransferase (decarboxylating) | CO(2) + 3-Oxododecanoyl-[acp] + holo-[acyl-carrier protein] <=> decanoyl-[acyl-carrier protein] + carboxyacetyl-[acyl-carrier protein] | intracellular | 2.3.1.179, 2.3.1.180, 2.3.1.41, 2.3.1.85, 2.3.1.86 | Intca_2065 | -
Decanoyl-[acyl-carrier protein]:malonyl-CoA C-acyltransferase(decarboxylating, oxoacyl- and enoyl-reducing) | H(+) + NADH(2-) + trans-Dec-2-enoyl-[acp] <=> decanoyl-[acyl-carrier protein] + NAD(+) | intracellular | 1.3.1.9, 2.3.1.86 | Intca_1723 | -
Decanoyl-[acyl-carrier protein]:malonyl-CoA C-acyltransferase(decarboxylating, oxoacyl- and enoyl-reducing and thioester-hydrolysing) | H(+) + trans-Dec-2-enoyl-[acp] + NADPH <=> decanoyl-[acyl-carrier protein] + NADP(+) | intracellular | 1.3.1.10, 2.3.1.85 | Intca_1723 | -
Octanoyl-[acyl-carrier protein]:malonyl-CoA C-acyltransferase(decarboxylating, oxoacyl- and enoyl-reducing and thioester-hydrolysing) | H(+) + trans-Oct-2-enoyl-[acp] + NADPH <=> NADP(+) + octanoyl-[acyl-carrier protein] | intracellular | 1.3.1.10, 2.3.1.85 | Intca_1723 | -
Hexanoyl-[acyl-carrier protein]:oxoacyl- and enoyl-reducing and thioester-hydrolysing) | H(+) + trans-Hex-2-enoyl-[acp] + NADPH <=> Hexanoyl-[acp] + NADP(+) | intracellular | 1.3.1.10, 2.3.1.85 | Intca_1723 | -
hexanoyl-[acyl-carrier protein]:malonyl-[acyl-carrier-protein] C-acyltransferase (decarboxylating) | CO(2) + 3-Oxooctanoyl-[acp] + holo-[acyl-carrier protein] <=> carboxyacetyl-[acyl-carrier protein] + Hexanoyl-[acp] | intracellular | 2.3.1.179, 2.3.1.180, 2.3.1.41, 2.3.1.85, 2.3.1.86 | Intca_2065 | -
Hexanoyl-[acyl-carrier protein]:malonyl-CoA C-acyltransferase(decarboxylating, oxoacyl- and enoyl-reducing) | H(+) + NADH(2-) + trans-Hex-2-enoyl-[acp] <=> Hexanoyl-[acp] + NAD(+) | intracellular | 1.3.1.9, 2.3.1.86 | Intca_1723 | -
Tetradecanoyl-[acyl-carrier protein]:malonyl-CoA C-acyltransferase(decarboxylating, oxoacyl- and enoyl-reducing) | H(+) + NADH(2-) + trans-Tetradec-2-enoyl-[acp] <=> myristoyl-[acyl-carrier protein] + NAD(+) | intracellular | 1.3.1.9, 2.3.1.86 | Intca_1723 | -
Octanoyl-[acyl-carrier protein]:malonyl-CoA C-acyltransferase(decarboxylating, oxoacyl- and enoyl-reducing) | H(+) + NADH(2-) + trans-Oct-2-enoyl-[acp] <=> NAD(+) + octanoyl-[acyl-carrier protein] | intracellular | 1.3.1.9, 2.3.1.86 | Intca_1723 | -
Butyryl-[acyl-carrier protein]:malonyl-CoA C-acyltransferase(decarboxylating, oxoacyl- and enoyl-reducing) | H(+) + NADH(2-) + But-2-enoyl-[acyl-carrier protein] <=> Butyryl-[acp] + NAD(+) | intracellular | 1.3.1.9, 2.3.1.86 | Intca_1723 | -
butyryl-[acyl-carrier protein]:malonyl-[acyl-carrier-protein] C-acyltransferase (decarboxylating) | CO(2) + 3-Oxohexanoyl-[acp] + holo-[acyl-carrier protein] <=> carboxyacetyl-[acyl-carrier protein] + Butyryl-[acp] | intracellular | 2.3.1.179, 2.3.1.180, 2.3.1.41, 2.3.1.85, 2.3.1.86 | Intca_2065 | -
Butyryl-[acyl-carrier protein]:malonyl-CoA C-acyltransferase(decarboxylating, oxoacyl- and enoyl-reducing and thioester-hydrolysing) | H(+) + But-2-enoyl-[acyl-carrier protein] + NADPH <=> Butyryl-[acp] + NADP(+) | intracellular | 1.3.1.10 | Intca_1723 | -
Octanoyl-[acyl-carrier protein]:malonyl-[acyl-carrier-protein] C-acyltransferase (decarboxylating) | CO(2) + 3-Oxodecanoyl-[acp] + holo-[acyl-carrier protein] <=> carboxyacetyl-[acyl-carrier protein] + octanoyl-[acyl-carrier protein] | intracellular | 2.3.1.179, 2.3.1.180, 2.3.1.41, 2.3.1.85, 2.3.1.86 | Intca_2065 | -
Malonyl-CoA:[acyl-carrier-protein] S-malonyltransferase | CoA + carboxyacetyl-[acyl-carrier protein] <=> malonyl-CoA(5-) + holo-[acyl-carrier protein] | intracellular | 2.3.1.0, 2.3.1.39, 2.3.1.85, 2.3.1.86 | Intca_2062 | -
Acetyl-CoA:carbon-dioxide ligase (ADP-forming) | H(+) + malonyl-CoA(5-) + ADP + phosphate <=> acetyl-CoA(4-) + ATP + bicarbonate | intracellular | 6.4.1.2 | Intca_3032 or Intca_1228 | -
Palmitate:CoA ligase (AMP-forming) | diphosphate(3-) + AMP + palmitoyl-CoA <=> palmitate + CoA + ATP | intracellular | 6.2.1.12, 6.2.1.3 | Intca_0363 or Intca_1037 or Intca_1975 or Intca_2220 or Intca_3553 | -

Genes: Intca_1723, Intca_2065, Intca_1722, Intca_1889, Intca_2264, Intca_3212, Intca_2063, Intca_2062, Intca_0363, Intca_1037, Intca_1975, Intca_2220, Intca_3553, Intca_3032, Intca_1228